Nostoc-punctiforme (paromita98/RECONSTRUCTION-OF-GENOME-SCALE-METABOLIC-MODEL), a genome-scale metabolic model of Nostoc punctiforme: subsystems with one or two reactions (part 2 of 5)

matairesinol biosynthesis
1. methanol:hydrogen-peroxide oxidoreductase, EC 1.11.1.6, 1.11.1.21
   H2O2 + Methanol -> 2 H2O + Formaldehyde  (cytosol)
   Genes: NC_010628_1_297058_297912 or NC_010628_1_6479478_6480926
2. L-phenylalanine:oxygen oxidoreductase (decarboxylating), EC 1.11.1.7
   O2 + L-Phenylalanine -> H2O + CO2 + 2-Phenylacetamide  (cytosol)

sesamin biosynthesis
1. methanol:hydrogen-peroxide oxidoreductase, EC 1.11.1.6, 1.11.1.21
   H2O2 + Methanol -> 2 H2O + Formaldehyde  (cytosol)
   Genes: NC_010628_1_297058_297912 or NC_010628_1_6479478_6480926
2. L-phenylalanine:oxygen oxidoreductase (decarboxylating), EC 1.11.1.7
   O2 + L-Phenylalanine -> H2O + CO2 + 2-Phenylacetamide  (cytosol)

justicidin B biosynthesis
1. methanol:hydrogen-peroxide oxidoreductase, EC 1.11.1.6, 1.11.1.21
   H2O2 + Methanol -> 2 H2O + Formaldehyde  (cytosol)
   Genes: NC_010628_1_297058_297912 or NC_010628_1_6479478_6480926
2. L-phenylalanine:oxygen oxidoreductase (decarboxylating), EC 1.11.1.7
   O2 + L-Phenylalanine -> H2O + CO2 + 2-Phenylacetamide  (cytosol)

baicalein degradation (hydrogen peroxide detoxification)
1. methanol:hydrogen-peroxide oxidoreductase, EC 1.11.1.6, 1.11.1.21
   H2O2 + Methanol -> 2 H2O + Formaldehyde  (cytosol)
   Genes: NC_010628_1_297058_297912 or NC_010628_1_6479478_6480926
2. L-phenylalanine:oxygen oxidoreductase (decarboxylating), EC 1.11.1.7
   O2 + L-Phenylalanine -> H2O + CO2 + 2-Phenylacetamide  (cytosol)

luteolin triglucuronide degradation
1. methanol:hydrogen-peroxide oxidoreductase, EC 1.11.1.6, 1.11.1.21
   H2O2 + Methanol -> 2 H2O + Formaldehyde  (cytosol)
   Genes: NC_010628_1_297058_297912 or NC_010628_1_6479478_6480926
2. L-phenylalanine:oxygen oxidoreductase (decarboxylating), EC 1.11.1.7
   O2 + L-Phenylalanine -> H2O + CO2 + 2-Phenylacetamide  (cytosol)

xanthommatin biosynthesis
1. methanol:hydrogen-peroxide oxidoreductase, EC 1.11.1.6, 1.11.1.21
   H2O2 + Methanol -> 2 H2O + Formaldehyde  (cytosol)
   Genes: NC_010628_1_297058_297912 or NC_010628_1_6479478_6480926
2. L-phenylalanine:oxygen oxidoreductase (decarboxylating), EC 1.11.1.7
   O2 + L-Phenylalanine -> H2O + CO2 + 2-Phenylacetamide  (cytosol)

formaldehyde oxidation IV (thiol-independent)
1. Formaldehyde:NAD+ oxidoreductase, EC 1.2.1.46
   H2O + NAD + Formaldehyde -> 2 H+ + NADH + Formate  (cytosol)

thiamine salvage III
1. ATP:thiamine diphosphotransferase, EC 2.7.6.2
   ATP + Thiamin -> H+ + TPP + AMP  (cytosol)
2. ATP:thiamine-diphosphate phosphotransferase, EC 2.7.6.2
   TPP + ATP -> ADP + Thiamin triphosphate  (cytosol)

thiamine triphosphate metabolism
1. ATP:thiamine-diphosphate phosphotransferase, EC 2.7.6.2
   TPP + ATP -> ADP + Thiamin triphosphate  (cytosol)

thiamine salvage I
1. ATP:thiamin-phosphate phosphotransferase, EC 2.7.4.16
   H+ + ATP + Thiamine phosphate -> TPP + ADP  (cytosol)

L-ascorbate biosynthesis VII (plants, D-galacturonate pathway)
1. L-Galactono-1,4-lactone:ferricytochrome-c oxidoreductase, EC 1.3.2.3
   2 Cytochrome c3+ + L-Galactono-1,4-lactone -> 3 H+ + 2 Cytochrome c2+ + L-Ascorbate  (cytosol)
2. rxn07494, EC 1.3.2.3
   2 Cytochrome c3+ + L-Ascorbate -> 2 H+ + 2 Cytochrome c2+ + Dehydroascorbate  (cytosol)

L-ascorbate degradation III
1. rxn02280, EC 1.11.1.11
   2 H+ + 2 Ascorbate radical -> L-Ascorbate + Dehydroascorbate  (cytosol)
2. L-Ascorbate:hydrogen-peroxide oxidoreductase, EC 1.11.1.11
   H2O2 + L-Ascorbate -> 2 H2O + Dehydroascorbate  (cytosol)

L-ascorbate degradation II (bacterial, aerobic)
1. rxn02280, EC 1.11.1.11
   2 H+ + 2 Ascorbate radical -> L-Ascorbate + Dehydroascorbate  (cytosol)
2. L-Ascorbate:hydrogen-peroxide oxidoreductase, EC 1.11.1.11
   H2O2 + L-Ascorbate -> 2 H2O + Dehydroascorbate  (cytosol)

L-ornithine degradation I (L-proline biosynthesis)
1. L-ornithine ammonia-lyase (cyclizing; L-proline-forming), EC 4.3.1.12
   Ornithine -> NH3 + L-Proline  (cytosol)
   Genes: NC_010628_1_3005238_3007331

L-proline biosynthesis II (from arginine)
1. L-ornithine ammonia-lyase (cyclizing; L-proline-forming), EC 4.3.1.12
   Ornithine -> NH3 + L-Proline  (cytosol)
   Genes: NC_010628_1_3005238_3007331

L-tryptophan degradation II (via pyruvate)
1. L-tryptophan indole-lyase (deaminating; pyruvate-forming), EC 4.1.99.1
   H2O + L-Tryptophan -> Pyruvate + NH3 + indol  (cytosol)
   Genes: NC_010628_1_7081203_7079857

L-tyrosine degradation II
1. L-Tryptophan:2-oxoglutarate aminotransferase, EC 2.6.1.1, 2.6.1.57, 2.6.1.27
   2-Oxoglutarate + L-Tryptophan <-> L-Glutamate + Indolepyruvate  (cytosol)
   Genes: NC_010628_1_241149_239992
2. 5-Hydroxy-L-tryptophan:2-oxoglutarate aminotransferase, EC 2.6.1.1, 2.6.1.57, 2.6.1.27
   2-Oxoglutarate + 5-Hydroxy-L-tryptophan <-> L-Glutamate + 5-Hydroxyindolepyruvate  (cytosol)
   Genes: NC_010628_1_241149_239992

4-hydroxyphenylpyruvate biosynthesis
1. L-Tryptophan:2-oxoglutarate aminotransferase, EC 2.6.1.1, 2.6.1.57, 2.6.1.27
   2-Oxoglutarate + L-Tryptophan <-> L-Glutamate + Indolepyruvate  (cytosol)
   Genes: NC_010628_1_241149_239992
2. 5-Hydroxy-L-tryptophan:2-oxoglutarate aminotransferase, EC 2.6.1.1, 2.6.1.57, 2.6.1.27
   2-Oxoglutarate + 5-Hydroxy-L-tryptophan <-> L-Glutamate + 5-Hydroxyindolepyruvate  (cytosol)
   Genes: NC_010628_1_241149_239992

L-tyrosine degradation IV (to 4-methylphenol)
1. L-Tryptophan:2-oxoglutarate aminotransferase, EC 2.6.1.1, 2.6.1.57, 2.6.1.27
   2-Oxoglutarate + L-Tryptophan <-> L-Glutamate + Indolepyruvate  (cytosol)
   Genes: NC_010628_1_241149_239992
2. 5-Hydroxy-L-tryptophan:2-oxoglutarate aminotransferase, EC 2.6.1.1, 2.6.1.57, 2.6.1.27
   2-Oxoglutarate + 5-Hydroxy-L-tryptophan <-> L-Glutamate + 5-Hydroxyindolepyruvate  (cytosol)
   Genes: NC_010628_1_241149_239992

atromentin biosynthesis
1. L-Tryptophan:2-oxoglutarate aminotransferase, EC 2.6.1.1, 2.6.1.57, 2.6.1.27
   2-Oxoglutarate + L-Tryptophan <-> L-Glutamate + Indolepyruvate  (cytosol)
   Genes: NC_010628_1_241149_239992
2. 5-Hydroxy-L-tryptophan:2-oxoglutarate aminotransferase, EC 2.6.1.1, 2.6.1.57, 2.6.1.27
   2-Oxoglutarate + 5-Hydroxy-L-tryptophan <-> L-Glutamate + 5-Hydroxyindolepyruvate  (cytosol)
   Genes: NC_010628_1_241149_239992

phenylpropanoid biosynthesis, initial reactions
1. L-phenylalanine ammonia-lyase (trans-cinnamate-forming), EC 4.3.1.25, 4.3.1.24
   L-Phenylalanine -> NH3 + (E)-Cinnamate  (cytosol)
   Genes: NC_010628_1_2512800_2511094

ephedrine biosynthesis
1. L-phenylalanine ammonia-lyase (trans-cinnamate-forming), EC 4.3.1.25, 4.3.1.24
   L-Phenylalanine -> NH3 + (E)-Cinnamate  (cytosol)
   Genes: NC_010628_1_2512800_2511094

trans-cinnamoyl-CoA biosynthesis
1. L-phenylalanine ammonia-lyase (trans-cinnamate-forming), EC 4.3.1.25, 4.3.1.24
   L-Phenylalanine -> NH3 + (E)-Cinnamate  (cytosol)
   Genes: NC_010628_1_2512800_2511094

staphyloxanthin biosynthesis
1. Farnesyl-diphosphate:farnesyl-diphosphate farnesyltransferase, EC 2.5.1.21
   2 Farnesyldiphosphate -> PPi + H+ + Presqualene diphosphate  (cytosol)
   Genes: NC_010628_1_3607085_3606306
2. farnesyl-diphosphate:farnesyl-diphosphate farnesyltransferase (4,4'-diapophytoene forming), EC 2.5.1.96
   2 Farnesyldiphosphate -> 2 PPi + 2 H+ + Dehydrosqualene  (cytosol)

4,4'-diapolycopenedioate biosynthesis
1. Farnesyl-diphosphate:farnesyl-diphosphate farnesyltransferase, EC 2.5.1.21
   2 Farnesyldiphosphate -> PPi + H+ + Presqualene diphosphate  (cytosol)
   Genes: NC_010628_1_3607085_3606306
2. farnesyl-diphosphate:farnesyl-diphosphate farnesyltransferase (4,4'-diapophytoene forming), EC 2.5.1.96
   2 Farnesyldiphosphate -> 2 PPi + 2 H+ + Dehydrosqualene  (cytosol)

pyruvate fermentation to lactate
1. (S)-Lactate:NAD+ oxidoreductase, EC 1.1.1.27
   NAD + L-Lactate <-> H+ + Pyruvate + NADH  (cytosol)
2. 3-Mercaptolactate:NAD+ oxidoreductase, EC 1.1.1.27
   NAD + 3-Mercaptolactate <-> H+ + NADH + Mercaptopyruvate  (cytosol)

vancomycin resistance I
1. (R)-Lactate:NAD+ oxidoreductase, EC 1.1.1.28
   NAD + D-Lactate <-> H+ + Pyruvate + NADH  (cytosol)
   Genes: NC_010628_1_3142341_3143324
2. D-Ala-D-Ala dipeptidase, EC 3.4.13.22
   H2O + Ala-Ala -> 2 D-Alanine  (cytosol)
   Genes: NC_010628_1_590006_589305

PWY-8274
1. (R)-Lactate:NAD+ oxidoreductase, EC 1.1.1.28
   NAD + D-Lactate <-> H+ + Pyruvate + NADH  (cytosol)
   Genes: NC_010628_1_3142341_3143324

4-aminobutanoate degradation IV
1. Succinate-semialdehyde:NAD+ oxidoreductase, EC 1.2.1.16
   H2O + NAD + 4-Oxobutanoate -> 2 H+ + NADH + Succinate  (cytosol)
   Genes: NC_010628_1_1438400_1439887 or NC_010628_1_5750450_5749089 or NC_010628_1_6551287_6552795

N-methylpyrrolidone degradation
1. Succinate-semialdehyde:NAD+ oxidoreductase, EC 1.2.1.16
   H2O + NAD + 4-Oxobutanoate -> 2 H+ + NADH + Succinate  (cytosol)
   Genes: NC_010628_1_1438400_1439887 or NC_010628_1_5750450_5749089 or NC_010628_1_6551287_6552795

4-hydroxyphenylacetate degradation
1. Succinate-semialdehyde:NADP+ oxidoreductase, EC 1.2.1.16
   H2O + NADP + 4-Oxobutanoate -> 2 H+ + NADPH + Succinate  (cytosol)
   Genes: NC_010628_1_1438451_1439875 or NC_010628_1_5750450_5749089 or NC_010628_1_6551287_6552795
2. 5-carboxymethyl-2-hydroxymuconic-semialdehyde:NAD+ oxidoreductase, EC 1.2.1.60
   H2O + NAD + 5-Carboxymethyl-2-hydroxymuconic semialdehyde <-> 2 H+ + NADH + 5-Carboxymethyl-2-hydroxymuconate  (cytosol)
   Genes: NC_010628_1_1438451_1439875 or NC_010628_1_6551287_6552795

nicotine degradation II (pyrrolidine pathway)
1. Succinate-semialdehyde:NADP+ oxidoreductase, EC 1.2.1.16
   H2O + NADP + 4-Oxobutanoate -> 2 H+ + NADPH + Succinate  (cytosol)
   Genes: NC_010628_1_1438451_1439875 or NC_010628_1_5750450_5749089 or NC_010628_1_6551287_6552795

methanofuran biosynthesis
1. L-tyrosine carboxy-lyase (tyramine-forming), EC 4.1.1.28, 4.1.1.25
   H+ + L-Tyrosine -> CO2 + Tyramine  (cytosol)
2. 3,4-Dihydroxy-L-phenylalanine carboxy-lyase, EC 4.1.1.28, 4.1.1.25
   H+ + L-Dopa -> CO2 + Dopamine  (cytosol)

betaxanthin biosynthesis (via dopamine)
1. L-tyrosine carboxy-lyase (tyramine-forming), EC 4.1.1.28, 4.1.1.25
   H+ + L-Tyrosine -> CO2 + Tyramine  (cytosol)
2. 3,4-Dihydroxy-L-phenylalanine carboxy-lyase, EC 4.1.1.28, 4.1.1.25
   H+ + L-Dopa -> CO2 + Dopamine  (cytosol)

octopamine biosynthesis
1. L-tyrosine carboxy-lyase (tyramine-forming), EC 4.1.1.28, 4.1.1.25
   H+ + L-Tyrosine -> CO2 + Tyramine  (cytosol)
2. 3,4-Dihydroxy-L-phenylalanine carboxy-lyase, EC 4.1.1.28, 4.1.1.25
   H+ + L-Dopa -> CO2 + Dopamine  (cytosol)

L-dopa degradation II (bacterial)
1. L-tyrosine carboxy-lyase (tyramine-forming), EC 4.1.1.28, 4.1.1.25
   H+ + L-Tyrosine -> CO2 + Tyramine  (cytosol)
2. 3,4-Dihydroxy-L-phenylalanine carboxy-lyase, EC 4.1.1.28, 4.1.1.25
   H+ + L-Dopa -> CO2 + Dopamine  (cytosol)

jadomycin biosynthesis
1. Acetyl-CoA:carbon-dioxide ligase (ADP-forming), EC 6.4.1.2
   ATP + H2CO3 + Acetyl-CoA -> Phosphate + H+ + ADP + Malonyl-CoA  (cytosol)
   Genes: NC_010628_1_2096115_2095159 and NC_010628_1_3467997_3467152

2-aminoethylphosphonate degradation I
1. (2-Aminoethyl)phosphonate:pyruvate aminotransferase, EC 2.6.1.37
   Pyruvate + Ciliatine <-> L-Alanine + Phosphonoacetaldehyde  (cytosol)
2. 2-Phosphonoacetaldehyde phosphonohydrolase, EC 3.11.1.1
   H2O + Phosphonoacetaldehyde -> Phosphate + H+ + Acetaldehyde  (cytosol)

glycine biosynthesis IV
1. L-threonine acetaldehyde-lyase (glycine-forming), EC 4.1.2.48, 4.1.2.5
   L-Threonine -> Acetaldehyde + Glycine  (cytosol)
   Genes: NC_010628_1_1751197_1752234
2. L-Allothreonine acetaldehyde-lyase, EC 4.1.2.48, 4.1.2.5
   L-Allothreonine <-> Acetaldehyde + Glycine  (cytosol)
   Genes: NC_010628_1_1751197_1752234

L-threonine degradation IV
1. L-threonine acetaldehyde-lyase (glycine-forming), EC 4.1.2.48, 4.1.2.5
   L-Threonine -> Acetaldehyde + Glycine  (cytosol)
   Genes: NC_010628_1_1751197_1752234
2. L-Allothreonine acetaldehyde-lyase, EC 4.1.2.48, 4.1.2.5
   L-Allothreonine <-> Acetaldehyde + Glycine  (cytosol)
   Genes: NC_010628_1_1751197_1752234

chitin degradation I (archaea)
1. D-glucosamine-6-phosphate aminohydrolase (ketol isomerizing), EC 3.5.99.6, 5.3.1.10
   H2O + D-Glucosamine phosphate -> NH3 + D-fructose-6-phosphate  (cytosol)
2. D-glucosamine-6-phosphate aminohydrolase (ketol isomerizing), EC 3.5.99.6, 5.3.1.10
   H2O + D-Glucosamine phosphate -> NH3 + 6-O-phosphonato-beta-D-fructofuranose  (cytosol)

D-mannose degradation I
1. D-mannose-6-phosphate aldose-ketose-isomerase, EC 5.3.1.8
   D-mannose-6-phosphate <-> D-fructose-6-phosphate  (cytosol)
2. D-mannose-6-phosphate aldose-ketose-isomerase, EC 5.3.1.8
   D-mannose-6-phosphate <-> 6-O-phosphonato-beta-D-fructofuranose  (cytosol)

mannitol biosynthesis
1. D-mannose-6-phosphate aldose-ketose-isomerase, EC 5.3.1.8
   D-mannose-6-phosphate <-> D-fructose-6-phosphate  (cytosol)
2. D-mannose-6-phosphate aldose-ketose-isomerase, EC 5.3.1.8
   D-mannose-6-phosphate <-> 6-O-phosphonato-beta-D-fructofuranose  (cytosol)

L-cysteine degradation II
1. L-Cysteine hydrogen-sulfide-lyase (deaminating; pyruvate-forming), EC 4.4.1.1, 4.2.1.15
   H2O + L-Cysteine -> H+ + Pyruvate + NH3 + H2S  (cytosol)
   Genes: NC_010628_1_7942964_7941672

nitrate reduction II (assimilatory)
1. nitrite:NAD+ oxidoreductase, EC 1.7.1.1, 1.6.6.1
   H+ + NADH + Nitrate -> H2O + Nitrite + NAD  (cytosol)
   Genes: NC_010628_1_1878958_1876733 and NC_010628_1_5019071_5018082
2. Ammonia:ferredoxin oxidoreductase, EC 1.7.7.1
   8 H+ + Nitrite + 6 Reducedferredoxin -> 2 H2O + NH3 + 6 Oxidizedferredoxin  (cytosol)
   Genes: NC_010628_1_1882445_1880916

nitrate reduction V (assimilatory)
1. nitrite:NADP+ oxidoreductase, EC 1.7.1.3, 1.6.6.3
   H+ + NADPH + Nitrate -> H2O + Nitrite + NADP  (cytosol)
   Genes: NC_010628_1_3306148_3305102

3-oxoadipate degradation
1. Succinyl-CoA:acetyl-CoA C-acyltransferase, EC 2.3.1.16
   CoA + 3-Oxoadipyl-CoA -> Acetyl-CoA + Succinyl-CoA  (cytosol)

4-methylcatechol degradation (ortho cleavage)
1. Succinyl-CoA:acetyl-CoA C-acyltransferase, EC 2.3.1.16
   CoA + 3-Oxoadipyl-CoA -> Acetyl-CoA + Succinyl-CoA  (cytosol)

glycerol-3-phosphate shuttle
1. sn-Glycerol-3-phosphate:NAD+ 2-oxidoreductase, EC 1.1.1.8
   H+ + NADH + Glycerone-phosphate -> NAD + Glycerol-3-phosphate  (cytosol)
   Genes: NC_010628_1_1176935_1177840

glycerol degradation I
1. ATP:glycerol 3-phosphotransferase, EC 2.7.1.30
   ATP + Glycerol -> H+ + ADP + Glycerol-3-phosphate  (cytosol)
   Genes: NC_010628_1_1932729_1931254

thiosulfate oxidation I (to tetrathionate)
1. hydrogen-sulfide:NADP+ oxidoreductase, EC 1.8.1.2
   3 H+ + 3 NADPH + Sulfite -> 3 H2O + 3 NADP + H2S  (cytosol)
   Genes: NC_010628_1_960597_962276

alginate biosynthesis I (algal)
1. GDP-D-mannose:NAD+ 6-oxidoreductase, EC 1.1.1.132
   H2O + 2 NAD + GDP-mannose <-> 3 H+ + 2 NADH + GDP-D-mannuronate  (cytosol)
   Genes: NC_010628_1_6391413_6390019 or NC_010628_1_6801245_6802543

alginate biosynthesis II (bacterial)
1. GDP-D-mannose:NAD+ 6-oxidoreductase, EC 1.1.1.132
   H2O + 2 NAD + GDP-mannose <-> 3 H+ + 2 NADH + GDP-D-mannuronate  (cytosol)
   Genes: NC_010628_1_6391413_6390019 or NC_010628_1_6801245_6802543

GDP-N-formyl-alpha-D-perosamine biosynthesis
1. GDP-mannose 4,6-hydro-lyase (GDP-4-dehydro-6-deoxy-D-mannose-forming), EC 4.2.1.47
   GDP-mannose -> H2O + GDP-4-dehydro-D-rhamnose  (cytosol)
   Genes: NC_010628_1_399031_399978 or NC_010628_1_4379709_4380686

GDP-6-deoxy-D-talose biosynthesis
1. GDP-mannose 4,6-hydro-lyase (GDP-4-dehydro-6-deoxy-D-mannose-forming), EC 4.2.1.47
   GDP-mannose -> H2O + GDP-4-dehydro-D-rhamnose  (cytosol)
   Genes: NC_010628_1_399031_399978 or NC_010628_1_4379709_4380686

GDP-D-perosamine biosynthesis
1. GDP-mannose 4,6-hydro-lyase (GDP-4-dehydro-6-deoxy-D-mannose-forming), EC 4.2.1.47
   GDP-mannose -> H2O + GDP-4-dehydro-D-rhamnose  (cytosol)
   Genes: NC_010628_1_399031_399978 or NC_010628_1_4379709_4380686

GDP-L-colitose biosynthesis
1. GDP-mannose 4,6-hydro-lyase (GDP-4-dehydro-6-deoxy-D-mannose-forming), EC 4.2.1.47
   GDP-mannose -> H2O + GDP-4-dehydro-D-rhamnose  (cytosol)
   Genes: NC_010628_1_399031_399978 or NC_010628_1_4379709_4380686

GDP-mycosamine biosynthesis
1. GDP-mannose 4,6-hydro-lyase (GDP-4-dehydro-6-deoxy-D-mannose-forming), EC 4.2.1.47
   GDP-mannose -> H2O + GDP-4-dehydro-D-rhamnose  (cytosol)
   Genes: NC_010628_1_399031_399978 or NC_010628_1_4379709_4380686

PWY-8225
1. GDP-mannose 4,6-hydro-lyase (GDP-4-dehydro-6-deoxy-D-mannose-forming), EC 4.2.1.47
   GDP-mannose -> H2O + GDP-4-dehydro-D-rhamnose  (cytosol)
   Genes: NC_010628_1_399031_399978 or NC_010628_1_4379709_4380686

L-ascorbate biosynthesis II (L-gulose pathway)
1. GDPmannose 3,5-epimerase, EC 5.1.3.18
   GDP-mannose <-> GDP-L-galactose  (cytosol)
2. rxn07487, EC 5.1.3.18
   GDP-mannose <-> GDP-L-gulose  (cytosol)

GDP-L-galactose biosynthesis
1. GDPmannose 3,5-epimerase, EC 5.1.3.18
   GDP-mannose <-> GDP-L-galactose  (cytosol)
2. rxn07487, EC 5.1.3.18
   GDP-mannose <-> GDP-L-gulose  (cytosol)

homoglutathione biosynthesis
1. L-Glutamate:L-cysteine gamma-ligase (ADP-forming), EC 6.3.2.2
   ATP + L-Glutamate + L-Cysteine -> Phosphate + H+ + ADP + gamma-Glutamylcysteine  (cytosol)
   Genes: NC_010628_1_7514246_7515373

L-cysteine biosynthesis VIII (Thermococcus kodakarensis)
1. O3-acetyl-L-serine:hydrogen-sulfide 2-amino-2-carboxyethyltransferase, EC 2.5.1.47
   O-Acetyl-L-serine + H2S -> Acetate + L-Cysteine  (cytosol)
   Genes: NC_010628_1_3477719_3478651 or NC_010628_1_434535_433600 or NC_010628_1_6682783_6683712

PWY3
1. L-cysteinylglycine dipeptidase, EC 3.4.11.1, 3.4.1.1
   H2O + Cys-Gly -> Glycine + L-Cysteine  (cytosol)
   Genes: NC_010628_1_141455_142921
2. rxn12003, EC 3.4.11.1, 3.4.1.1
   H2O + R-S-Cysteinylglycine <-> H+ + Glycine + R-S-Alanine  (cytosol)
   Genes: NC_010628_1_141455_142921

PWY-8359
1. L-cysteine hydrogen-sulfide-lyase (adding sulfite; L-cysteate-forming), EC 4.4.1.10
   Sulfite + L-Cysteine -> H+ + H2S + L-Cysteate  (cytosol)
   Genes: NC_010628_1_3137014_3135722

PWY-8120
1. beta-alanine:2-oxoglutarate aminotransferase, EC 2.6.1.19
   2-Oxoglutarate + beta-Alanine <-> L-Glutamate + 3-Oxopropanoate  (cytosol)
2. 3-hydroxypropionate:NADP+ oxidoreductase, EC 1.1.1.298
   H+ + NADPH + 3-Oxopropanoate -> NADP + Hydracrylic acid  (cytosol)
   Genes: NC_010628_1_2984898_2984164

glycine biosynthesis I
1. 5,10-Methylenetetrahydrofolate:glycine hydroxymethyltransferase, EC 2.1.2.1
   H2O + Glycine + 5-10-Methylenetetrahydrofolate <-> L-Serine + Tetrahydrofolate  (cytosol)
   Genes: NC_010628_1_6385449_6386729
2. 5,10-methylenetetrahydromethanopterin:glycine hydroxymethyltransferase, EC 2.1.2.1
   L-Serine + H4MPT -> H2O + Glycine + 5,10-Methylenetetrahydromethanopterin  (cytosol)
   Genes: NC_010628_1_6385449_6386729 Closed in the default model.

glycine betaine degradation II (mammalian)
1. 5,10-Methylenetetrahydrofolate:glycine hydroxymethyltransferase, EC 2.1.2.1
   H2O + Glycine + 5-10-Methylenetetrahydrofolate <-> L-Serine + Tetrahydrofolate  (cytosol)
   Genes: NC_010628_1_6385449_6386729
2. 5,10-methylenetetrahydromethanopterin:glycine hydroxymethyltransferase, EC 2.1.2.1
   L-Serine + H4MPT -> H2O + Glycine + 5,10-Methylenetetrahydromethanopterin  (cytosol)
   Genes: NC_010628_1_6385449_6386729 Closed in the default model.

L-methionine salvage from L-homocysteine
1. 5-Methyltetrahydrofolate:L-homocysteine S-methyltransferase, EC 2.1.1.13
   Homocysteine + 5-Methyltetrahydrofolate -> L-Methionine + Tetrahydrofolate  (cytosol)
   Genes: NC_010628_1_99053_102535
2. 5-methyltetrahydropteroyltri-L-glutamate:L-selenohomocysteine Se-methyltransferase, EC 2.1.1.13
   5-Methyltetrahydropteroyltri-L-glutamate + Selenohomocysteine <-> Tetrahydropteroyltri-L-glutamate + Selenomethionine  (cytosol)
   Genes: NC_010628_1_99053_102535

CDP-4-dehydro-3,6-dideoxy-D-glucose biosynthesis
1. CTP:alpha-D-glucose-1-phosphate cytidylyltransferase, EC 2.7.7.33
   Glucose-1-phosphate + CTP <-> PPi + CDP-glucose  (cytosol)
   Genes: NC_010628_1_1293630_1292860

pyrimidine nucleobases salvage I
1. UMP:diphosphate phospho-alpha-D-ribosyltransferase, EC 2.4.2.9
   PRPP + Uracil -> PPi + H+ + UMP  (cytosol)

anthranilate degradation III (anaerobic)
1. Anthranilate:CoA ligase (AMP-forming), EC 6.2.1.32
   ATP + CoA + Anthranilate -> PPi + AMP + Anthranilyl-CoA  (cytosol)
2. N-Methylanthranilate:CoA ligase (AMP-forming), EC 6.2.1.32
   ATP + CoA + N-Methylanthranilate -> PPi + AMP + N-Methylanthraniloyl-CoA  (cytosol)

2-heptyl-3-hydroxy-4(1H)-quinolone biosynthesis
1. Anthranilate:CoA ligase (AMP-forming), EC 6.2.1.32
   ATP + CoA + Anthranilate -> PPi + AMP + Anthranilyl-CoA  (cytosol)
2. N-Methylanthranilate:CoA ligase (AMP-forming), EC 6.2.1.32
   ATP + CoA + N-Methylanthranilate -> PPi + AMP + N-Methylanthraniloyl-CoA  (cytosol)

aurachin RE biosynthesis
1. Anthranilate:CoA ligase (AMP-forming), EC 6.2.1.32
   ATP + CoA + Anthranilate -> PPi + AMP + Anthranilyl-CoA  (cytosol)
2. N-Methylanthranilate:CoA ligase (AMP-forming), EC 6.2.1.32
   ATP + CoA + N-Methylanthranilate -> PPi + AMP + N-Methylanthraniloyl-CoA  (cytosol)

aurachin A, B, C and D biosynthesis
1. Anthranilate:CoA ligase (AMP-forming), EC 6.2.1.32
   ATP + CoA + Anthranilate -> PPi + AMP + Anthranilyl-CoA  (cytosol)
2. N-Methylanthranilate:CoA ligase (AMP-forming), EC 6.2.1.32
   ATP + CoA + N-Methylanthranilate -> PPi + AMP + N-Methylanthraniloyl-CoA  (cytosol)

acridone alkaloid biosynthesis
1. chorismate pyruvate-lyase (amino-accepting; anthranilate-forming), EC 4.1.3.27
   NH3 + Chorismate -> H2O + H+ + Pyruvate + Anthranilate  (cytosol)
   Genes: NC_010628_1_1638260_1638841 and (NC_010628_1_4685445_4683307 or NC_010628_1_6370798_6369305)
2. Chorismate pyruvate-lyase (amino-accepting), EC 4.1.3.27
   L-Glutamine + Chorismate -> H+ + Pyruvate + L-Glutamate + Anthranilate  (cytosol)
   Genes: NC_010628_1_1638260_1638841 and (NC_010628_1_4685445_4683307 or NC_010628_1_6370798_6369305)

glycerol degradation II
1. glycerol:NAD+ 2-oxidoreductase, EC 1.1.1.6
   NAD + Glycerol <-> H+ + NADH + Glycerone  (cytosol)
2. ATP:glycerone phosphotransferase, EC 2.7.1.29
   ATP + Glycerone -> H+ + ADP + Glycerone-phosphate  (cytosol)

glycerol degradation V
1. glycerol:NAD+ 2-oxidoreductase, EC 1.1.1.6
   NAD + Glycerol <-> H+ + NADH + Glycerone  (cytosol)
2. Phosphoenolpyruvate:glycerone phosphotransferase, EC 2.7.1.121
   Phosphoenolpyruvate + Glycerone -> Pyruvate + Glycerone-phosphate  (cytosol)
   Genes: NC_010628_1_1398436_1397057 and NC_010628_1_6823656_6822592

PRPP biosynthesis
1. ATP:D-ribose-5-phosphate diphosphotransferase, EC 2.7.6.1
   ATP + ribose-5-phosphate -> H+ + AMP + PRPP  (cytosol)
   Genes: NC_010628_1_2939835_2940824
2. ATP:D-ribose-5-phosphate diphosphotransferase, EC 2.7.6.1
   ATP + alpha-D-Ribose 5-phosphate -> H+ + AMP + PRPP  (cytosol)
   Genes: NC_010628_1_2939835_2940824

ribose phosphorylation
1. ATP:D-ribose 5-phosphotransferase, EC 2.7.1.15
   ATP + D-Ribose -> H+ + ADP + ribose-5-phosphate  (cytosol)
   Genes: NC_010628_1_3389520_3388618
2. Deoxyribokinase, EC 2.7.1.15
   ATP + Thyminose -> H+ + ADP + deoxyribose-5-phosphate  (cytosol)
   Genes: NC_010628_1_3389520_3388618

D-galactonate degradation
1. 2-dehydro-3-deoxy-D-galactonate-6-phosphate D-glyceraldehyde-3-phosphate-lyase (pyruvate-forming), EC 4.1.2.55, 4.1.2.14
   2-Dehydro-3-deoxy-D-galactonate 6-phosphate <-> Pyruvate + Glyceraldehyde3-phosphate  (cytosol)
2. D-Galactonate hydro-lyase, EC 4.2.1.140, 4.2.1.6
   D-Galactonate -> H2O + 2-Dehydro-3-deoxy-D-galactonate  (cytosol)
   Genes: NC_010628_1_4774024_4772336

L-glucose degradation
1. 2-dehydro-3-deoxy-D-galactonate-6-phosphate D-glyceraldehyde-3-phosphate-lyase (pyruvate-forming), EC 4.1.2.55, 4.1.2.14
   2-Dehydro-3-deoxy-D-galactonate 6-phosphate <-> Pyruvate + Glyceraldehyde3-phosphate  (cytosol)

2-deoxy-D-ribose degradation I
1. 2-deoxy-D-ribose-5-phosphate acetaldehyde-lyase (D-glyceraldehyde-3-phosphate-forming), EC 4.1.2.4
   deoxyribose-5-phosphate <-> Acetaldehyde + Glyceraldehyde3-phosphate  (cytosol)

galactitol degradation
1. ATP:D-tagatose-6-phosphate 1-phosphotransferase, EC 2.7.1.11
   ATP + D-Tagatose 6-phosphate -> H+ + ADP + D-Tagatose 1,6-biphosphate  (cytosol)
   Genes: NC_010628_1_584305_583232
2. D-tagatose 1,6-bisphosphate D-glyceraldehyde-3-phosphate-lyase (glycerone-phosphate-forming), EC 4.1.2.40
   D-Tagatose 1,6-biphosphate <-> Glycerone-phosphate + Glyceraldehyde3-phosphate  (cytosol)

lactose and galactose degradation I
1. ATP:D-tagatose-6-phosphate 1-phosphotransferase, EC 2.7.1.11
   ATP + D-Tagatose 6-phosphate -> H+ + ADP + D-Tagatose 1,6-biphosphate  (cytosol)
   Genes: NC_010628_1_584305_583232
2. D-tagatose 1,6-bisphosphate D-glyceraldehyde-3-phosphate-lyase (glycerone-phosphate-forming), EC 4.1.2.40
   D-Tagatose 1,6-biphosphate <-> Glycerone-phosphate + Glyceraldehyde3-phosphate  (cytosol)

D-tagatose degradation
1. D-tagatose 1,6-bisphosphate D-glyceraldehyde-3-phosphate-lyase (glycerone-phosphate-forming), EC 4.1.2.40
   D-Tagatose 1,6-biphosphate <-> Glycerone-phosphate + Glyceraldehyde3-phosphate  (cytosol)

pyrimidine ribonucleosides salvage III
1. Uridine ribohydrolase, EC 3.2.2.3
   H2O + Uridine <-> Uracil + D-Ribose  (cytosol)
   Genes: NC_010628_1_169874_171532 or NC_010628_1_3687745_3689469 or NC_010628_1_676871_678649 or NC_010628_1_7302438_7304213 or NC_010628_1_7405533_7404022
2. Uridine ribohydrolase, EC 3.2.2.3
   H2O + Uridine <-> Uracil + beta-D-Ribofuranose  (cytosol)
   Genes: NC_010628_1_169874_171532 or NC_010628_1_3687745_3689469 or NC_010628_1_676871_678649 or NC_010628_1_7302438_7304213 or NC_010628_1_7405533_7404022

canavanine biosynthesis
1. L-Citrulline:L-aspartate ligase (AMP-forming), EC 6.3.4.5
   ATP + Citrulline + L-Aspartate -> PPi + 2 H+ + AMP + L-Argininosuccinate  (cytosol)
   Genes: NC_010628_1_6865381_6864197
2. 2-(Nomega-L-arginino)succinate arginine-lyase (fumarate-forming), EC 4.3.2.1
   L-Argininosuccinate <-> Fumarate + L-Arginine  (cytosol)
   Genes: NC_010628_1_7203029_7204396

histamine biosynthesis
1. L-histidine carboxy-lyase (histamine-forming), EC 4.1.1.22
   H+ + L-Histidine -> CO2 + Histamine  (cytosol)
   Genes: NC_010628_1_1815445_1816422

L-histidine degradation I
1. L-histidine ammonia-lyase (urocanate-forming), EC 4.3.1.3
   L-Histidine -> NH3 + Urocanate  (cytosol)
   Genes: NC_010628_1_2512800_2511094

L-histidine degradation VI
1. L-histidine ammonia-lyase (urocanate-forming), EC 4.3.1.3
   L-Histidine -> NH3 + Urocanate  (cytosol)
   Genes: NC_010628_1_2512800_2511094

L-histidine degradation II
1. L-histidine ammonia-lyase (urocanate-forming), EC 4.3.1.3
   L-Histidine -> NH3 + Urocanate  (cytosol)
   Genes: NC_010628_1_2512800_2511094

L-histidine degradation III
1. L-histidine ammonia-lyase (urocanate-forming), EC 4.3.1.3
   L-Histidine -> NH3 + Urocanate  (cytosol)
   Genes: NC_010628_1_2512800_2511094
2. 5,10-Methenyltetrahydrofolate 5-hydrolase(decyclizing), EC 3.5.4.9
   H2O + 5-10-Methenyltetrahydrofolate <-> H+ + 10-Formyltetrahydrofolate  (cytosol)
   Genes: NC_010628_1_4753474_4754331

cannabinoid biosynthesis
1. Butanoate:CoA ligase (AMP-forming), EC 6.2.1.3
   ATP + CoA + Butyrate -> PPi + H+ + AMP + Butyryl-CoA  (cytosol)
   Genes: NC_010628_1_2510864_2509407

AC-BUT-COATRANS
1. Butanoyl-CoA:acetate CoA-transferase, EC 2.8.3.1, 2.8.3.8
   Acetate + Butyryl-CoA <-> Acetyl-CoA + Butyrate  (cytosol)
   Genes: NC_010628_1_6325786_6324740

UDP-alpha-D-glucuronate biosynthesis (from myo-inositol)
1. myo-Inositol:oxygen oxidoreductase, EC 1.13.99.1
   O2 + L-Inositol -> H2O + H+ + Glucuronate  (cytosol)
   Genes: NC_010628_1_6590909_6590067
2. myo-Inositol:oxygen oxidoreductase, EC 1.13.99.1
   O2 + L-Inositol -> H2O + H+ + beta-D-Glucuronic acid  (cytosol)
   Genes: NC_010628_1_6590909_6590067

aldoxime degradation
1. Nicotinamide amidohydrolase, EC 3.5.1.19
   H2O + Nicotinamide -> NH3 + Niacin  (cytosol)
   Genes: NC_010628_1_1588152_1586698

4-hydroxybenzoate biosynthesis IV (plants)
1. 4-hydroxybenzaldehyde:NAD+ oxidoreductase, EC 1.2.1.28
   H2O + NAD + p-Hydroxybenzaldehyde <-> 2 H+ + NADH + 4-Hydroxybenzoate  (cytosol)
   Genes: NC_010628_1_1438448_1439881
2. 3-hydroxybenzaldehyde:NAD+ oxidoreductase, EC 1.2.1.28
   H2O + NAD + 3-Hydroxybenzaldehyde <-> 2 H+ + NADH + 3-Hydroxybenzoate  (cytosol)
   Genes: NC_010628_1_1438448_1439881

4-chlorobenzoate degradation
1. 4-hydroxybenzoate,NADPH:oxygen oxidoreductase (3-hydroxylating), EC 1.14.13.2
   H+ + O2 + NADPH + 4-Hydroxybenzoate -> H2O + NADP + Protocatechuate  (cytosol)
   Genes: NC_010628_1_3399157_3397883 or NC_010628_1_4712527_4713864 or NC_010628_1_4714394_4715731 or NC_010628_1_4839132_4837792 or NC_010628_1_5487268_5485949

4-methylphenol degradation to protocatechuate
1. 4-hydroxybenzoate,NADPH:oxygen oxidoreductase (3-hydroxylating), EC 1.14.13.2
   H+ + O2 + NADPH + 4-Hydroxybenzoate -> H2O + NADP + Protocatechuate  (cytosol)
   Genes: NC_010628_1_3399157_3397883 or NC_010628_1_4712527_4713864 or NC_010628_1_4714394_4715731 or NC_010628_1_4839132_4837792 or NC_010628_1_5487268_5485949

bisphenol A degradation
1. 4-hydroxybenzoate,NADPH:oxygen oxidoreductase (3-hydroxylating), EC 1.14.13.2
   H+ + O2 + NADPH + 4-Hydroxybenzoate -> H2O + NADP + Protocatechuate  (cytosol)
   Genes: NC_010628_1_3399157_3397883 or NC_010628_1_4712527_4713864 or NC_010628_1_4714394_4715731 or NC_010628_1_4839132_4837792 or NC_010628_1_5487268_5485949

polybrominated dihydroxylated diphenyl ethers biosynthesis
1. chorismate pyruvate-lyase (4-hydroxybenzoate-forming), EC 4.1.3.40
   Chorismate -> Pyruvate + 4-Hydroxybenzoate  (cytosol)
2. 4-hydroxybenzoate,NADPH:oxygen oxidoreductase (3-hydroxylating), EC 1.14.13.2
   H+ + O2 + NADPH + 4-Hydroxybenzoate -> H2O + NADP + Protocatechuate  (cytosol)
   Genes: NC_010628_1_3399157_3397883 or NC_010628_1_4712527_4713864 or NC_010628_1_4714394_4715731 or NC_010628_1_4839132_4837792 or NC_010628_1_5487268_5485949

spongiadioxin C biosynthesis
1. chorismate pyruvate-lyase (4-hydroxybenzoate-forming), EC 4.1.3.40
   Chorismate -> Pyruvate + 4-Hydroxybenzoate  (cytosol)
2. 4-hydroxybenzoate,NADPH:oxygen oxidoreductase (3-hydroxylating), EC 1.14.13.2
   H+ + O2 + NADPH + 4-Hydroxybenzoate -> H2O + NADP + Protocatechuate  (cytosol)
   Genes: NC_010628_1_3399157_3397883 or NC_010628_1_4712527_4713864 or NC_010628_1_4714394_4715731 or NC_010628_1_4839132_4837792 or NC_010628_1_5487268_5485949

phenol degradation II (anaerobic)
1. 4-Hydroxybenzoate:CoA ligase (AMP-forming), EC 6.2.1.27
   ATP + CoA + 4-Hydroxybenzoate -> PPi + AMP + 4-Hydroxybenzoyl-CoA  (cytosol)
   Genes: NC_010628_1_2510870_2509419

4-hydroxybenzoate biosynthesis II (bacteria)
1. chorismate pyruvate-lyase (4-hydroxybenzoate-forming), EC 4.1.3.40
   Chorismate -> Pyruvate + 4-Hydroxybenzoate  (cytosol)

ubiquinol-8 biosynthesis (eukaryotic)
1. chorismate pyruvate-lyase (4-hydroxybenzoate-forming), EC 4.1.3.40
   Chorismate -> Pyruvate + 4-Hydroxybenzoate  (cytosol)

phenolphthiocerol biosynthesis
1. chorismate pyruvate-lyase (4-hydroxybenzoate-forming), EC 4.1.3.40
   Chorismate -> Pyruvate + 4-Hydroxybenzoate  (cytosol)

p-HBAD biosynthesis
1. chorismate pyruvate-lyase (4-hydroxybenzoate-forming), EC 4.1.3.40
   Chorismate -> Pyruvate + 4-Hydroxybenzoate  (cytosol)

polybrominated phenols biosynthesis
1. chorismate pyruvate-lyase (4-hydroxybenzoate-forming), EC 4.1.3.40
   Chorismate -> Pyruvate + 4-Hydroxybenzoate  (cytosol)

CMP-2-keto-3-deoxy-D-glycero-D-galacto-nononate biosynthesis
1. ATP:D-mannose 6-phosphotransferase, EC 2.7.1.7
   ATP + D-Mannose -> H+ + ADP + D-mannose-6-phosphate  (cytosol)

ethylene glycol degradation
1. glycolaldehyde:NAD+ oxidoreductase, EC 1.2.1.21
   H2O + NAD + Glycolaldehyde <-> 2 H+ + NADH + Glycolate  (cytosol)
   Genes: NC_010628_1_1438427_1439863 or NC_010628_1_6551287_6552795
2. (S)-lactaldehyde:NAD+ oxidoreductase, EC 1.2.1.21
   H2O + NAD + L-Lactaldehyde -> 2 H+ + NADH + L-Lactate  (cytosol)
   Genes: NC_010628_1_1438427_1439863 or NC_010628_1_6551287_6552795

mevalonate degradation
1. (S)-3-hydroxy-3-methylglutaryl-CoA acetoacetate-lyase (acetyl-CoA-forming), EC 4.1.3.4
   HMG-CoA -> Acetyl-CoA + Acetoacetate  (cytosol)
2. 3-hydroxy-3-(4-methylpent-3-en-1-yl)glutaryl-CoA acetate-lyase (7-methyl-3-oxooct-6-enoyl-CoA-forming), EC 4.1.3.4
   3-Hydroxy-3-(4-methylpent-3-en-1-yl)glutaryl-CoA <-> Acetate + 7-Methyl-3-oxo-6-octenoyl-CoA  (cytosol)

plastoquinol-9 biosynthesis I
1. Phenylpyruvate:oxygen oxidoreductase (hydroxylating,decarboxylating), EC 1.13.11.27
   O2 + Phenylpyruvate -> CO2 + 2-Hydroxyphenylacetate  (cytosol)
2. 4-Hydroxyphenylpyruvate:oxygen oxidoreductase (hydroxylating,decarboxylating), EC 1.13.11.27
   O2 + p-hydroxyphenylpyruvate -> CO2 + Homogentisate  (cytosol)

terrequinone A biosynthesis
1. L-Tryptophan:phenylpyruvate aminotransferase, EC 2.6.1.28
   L-Tryptophan + Phenylpyruvate <-> Indolepyruvate + L-Phenylalanine  (cytosol)
2. methionine--phenylpyruvate transaminase, EC 2.6.1.28
   L-Phenylalanine + 4-methylthio 2-oxobutyrate <-> L-Methionine + Phenylpyruvate  (cytosol)

UDP-alpha-D-galacturonate biosynthesis I (from UDP-D-glucuronate)
1. UDPglucuronate 4-epimerase, EC 5.1.3.6
   UDPglucuronate <-> UDPgalacturonate  (cytosol)
   Genes: NC_010628_1_1678177_1679175

L-ascorbate biosynthesis V (euglena, D-galacturonate pathway)
1. UDPglucuronate 4-epimerase, EC 5.1.3.6
   UDPglucuronate <-> UDPgalacturonate  (cytosol)
   Genes: NC_010628_1_1678177_1679175

L-citrulline degradation
1. Carbamoyl-phosphate:L-ornithine carbamoyltransferase, EC 2.1.3.3
   Carbamoylphosphate + Ornithine -> Phosphate + H+ + Citrulline  (cytosol)
   Genes: NC_010628_1_5574946_5575869

L-ornithine degradation II (Stickland reaction)
1. Carbamoyl-phosphate:L-ornithine carbamoyltransferase, EC 2.1.3.3
   Carbamoylphosphate + Ornithine -> Phosphate + H+ + Citrulline  (cytosol)
   Genes: NC_010628_1_5574946_5575869

ARGDEGRAD-PWY2
1. Carbamoyl-phosphate:L-ornithine carbamoyltransferase, EC 2.1.3.3
   Carbamoylphosphate + Ornithine -> Phosphate + H+ + Citrulline  (cytosol)
   Genes: NC_010628_1_5574946_5575869

S-methyl-5'-thioadenosine degradation II
1. S-methyl-5'-thioadenosine:phosphate S-methyl-5-thio-alpha-D-ribosyl-transferase, EC 2.4.2.28
   Phosphate + 5-Methylthioadenosine <-> Adenine + methylthioribose-1-phosphate  (cytosol)
2. 5-deoxyadenosine phosphorylase, EC 2.4.2.28
   Phosphate + 5'-Deoxyadenosine -> Adenine + 5-Deoxyribose-1-phosphate  (cytosol)

benzoate degradation II (aerobic and anaerobic)
1. Benzoate:CoA ligase (AMP-forming), EC 6.2.1.25
   ATP + CoA + Benzoate -> PPi + H+ + AMP + Benzoyl-CoA  (cytosol)
   Genes: NC_010628_1_2510870_2509419

aminopropanol phosphate biosynthesis II
1. L-Threonine:NAD+ oxidoreductase, EC 1.1.1.103
   NAD + L-Threonine -> H+ + NADH + L-2-Amino-acetoacetate  (cytosol)

UDP-beta-L-arabinose biosynthesis I (from UDP-alpha-D-xylose)
1. UDP-L-arabinose 4-epimerase, EC 5.1.3.5
   UDP-L-arabinose <-> UDP-xylose  (cytosol)
   Genes: NC_010628_1_280302_281279 or NC_010628_1_5201821_5200844 or NC_010628_1_6013209_6014180

Rapoport-Luebering glycolytic shunt
1. 2,3-bisphospho-D-glycerate 2-phosphohydrolase, EC 5.4.2.11, 3.1.3.13
   H2O + DPG -> Phosphate + 2 H+ + 3-Phosphoglycerate  (cytosol)
2. 2-Phospho-D-glycerate 2,3-phosphomutase, EC 5.4.2.12
   2-Phospho-D-glycerate <-> 3-Phosphoglycerate  (cytosol)
   Genes: NC_010628_1_5442279_5440747

L-arabinose degradation I
1. ATP:D-ribulose 5-phosphotransferase, EC 2.7.1.47
   ATP + D-Ribulose -> H+ + ADP + D-Ribulose5-phosphate  (cytosol)
   Genes: NC_010628_1_5868636_5867386

D-arabinose degradation II
1. ATP:D-ribulose 5-phosphotransferase, EC 2.7.1.47
   ATP + D-Ribulose -> H+ + ADP + D-Ribulose5-phosphate  (cytosol)
   Genes: NC_010628_1_5868636_5867386

succinoglycan biosynthesis
1. UDP galactose:undecaprenyl-phosphate galactose phosphotransferase, EC 2.7.8.6
   UDP-galactose + Undecaprenylphosphate <-> UMP + alpha-D-Galactosyl-diphosphoundecaprenol  (cytosol)

Salmonella enterica serotype O:4 O antigen biosynthesis (group B1)
1. UDP galactose:undecaprenyl-phosphate galactose phosphotransferase, EC 2.7.8.6
   UDP-galactose + Undecaprenylphosphate <-> UMP + alpha-D-Galactosyl-diphosphoundecaprenol  (cytosol)

Salmonella enterica serotype O:8 O antigen biosynthesis
1. UDP galactose:undecaprenyl-phosphate galactose phosphotransferase, EC 2.7.8.6
   UDP-galactose + Undecaprenylphosphate <-> UMP + alpha-D-Galactosyl-diphosphoundecaprenol  (cytosol)

Salmonella enterica serotype O:9 O antigen biosynthesis
1. UDP galactose:undecaprenyl-phosphate galactose phosphotransferase, EC 2.7.8.6
   UDP-galactose + Undecaprenylphosphate <-> UMP + alpha-D-Galactosyl-diphosphoundecaprenol  (cytosol)

Salmonella enterica serotype O:3,10 O antigen biosynthesis
1. UDP galactose:undecaprenyl-phosphate galactose phosphotransferase, EC 2.7.8.6
   UDP-galactose + Undecaprenylphosphate <-> UMP + alpha-D-Galactosyl-diphosphoundecaprenol  (cytosol)

Salmonella enterica serotype O:9,46 O antigen biosynthesis
1. UDP galactose:undecaprenyl-phosphate galactose phosphotransferase, EC 2.7.8.6
   UDP-galactose + Undecaprenylphosphate <-> UMP + alpha-D-Galactosyl-diphosphoundecaprenol  (cytosol)

Salmonella enterica serotype O:2 O antigen biosynthesis
1. UDP galactose:undecaprenyl-phosphate galactose phosphotransferase, EC 2.7.8.6
   UDP-galactose + Undecaprenylphosphate <-> UMP + alpha-D-Galactosyl-diphosphoundecaprenol  (cytosol)

Salmonella enterica serotype O:9,46,27 O antigen biosynthesis
1. UDP galactose:undecaprenyl-phosphate galactose phosphotransferase, EC 2.7.8.6
   UDP-galactose + Undecaprenylphosphate <-> UMP + alpha-D-Galactosyl-diphosphoundecaprenol  (cytosol)

Porphyromonas gingivalis O-LPS antigen biosynthesis
1. UDP galactose:undecaprenyl-phosphate galactose phosphotransferase, EC 2.7.8.6
   UDP-galactose + Undecaprenylphosphate <-> UMP + alpha-D-Galactosyl-diphosphoundecaprenol  (cytosol)